Aminobenzoate degradation in Gardnerella vaginalis
Subsystem of 2702.425 (emmamglass/bacterialvaginosis_interactions), a genome-scale metabolic model of Gardnerella vaginalis. It holds 4 reactions and 5 genes.
The model file names no subsystems; reactions are grouped by the subsystem or pathway that their identifiers have in BiGG, VMH, KEGG or MetaCyc, so a group may be only a fragment of its pathway.
Identifiers like vei:Veis_0353 are KEGG genes, often of other species, which seem to stand in for this genome's matching genes.

- Benzamide + H2O → Benzoate + NH3 in the cytosol. Acylamide aminohydrolase (EC 3.5.1.4), encoded by vei:Veis_0353 or lagg:B0E33_10030.
- Vanillin + H2O + NAD ⇌ Vanillate + NADH + 2 H+ in the cytosol. vanillin:NAD oxidoreductase (EC 1.2.1.67), encoded by phr:C6569_00880 or pstg:E8M01_18255.
- Nitrobenzol + NADPH + H+ ⇌ Nitrosobenzene + H2O + NADP in the cytosol. nitrosobenzene:NADP+ oxidoreductase (EC 1.7.1.-), encoded by ag:AAK26512.
- NADPH + H+ + Nitrosobenzene ⇌ N-Hydroxyarylamine + NADP in the cytosol. hydroxylaminobenzene:NADP+ oxidoreductase (EC 1.7.1.-), encoded by ag:AAK26512.

Genes: vei:Veis_0353, lagg:B0E33_10030, phr:C6569_00880, pstg:E8M01_18255, ag:AAK26512